EMBL GEMs Clostridium cadaveris AGR2141: Murein Biosynthesis
Organism: Clostridium cadaveris AGR2141
10 reactions and 4 genes.
The model file names no subsystems; reactions are grouped by the subsystem or pathway that their identifiers have in BiGG, VMH, KEGG or MetaCyc, so a group may be only a fragment of its pathway.

1. Murein D,D-carboxypeptidase (murein5p3p) (periplasm) (MDDCP5pp), EC 3.4.16.4
   H2O + Two linked disacharide pentapeptide and tripeptide murein units (uncrosslinked, middle of chain) -> D-Alanine + Two linked disacharide tetrapeptide and tripeptide murein units (uncrosslinked, middle of chain)  (periplasm)
   Genes: KQH81_RS08390

2. Murein polymerizing transglycosylase (MPTG)
   2 Undecaprenyl-diphospho-N-acetylmuramoyl-(N-acetylglucosamine)-L-ala-D-glu-meso-2,6-diaminopimeloyl-D-ala-D-ala [cytosol] -> 2 H+ [cytosol] + 2 Undecaprenyl diphosphate [cytosol] + Two linked disacharide pentapeptide murein units (uncrosslinked, middle of chain) [periplasm]
   Genes: WP_027638321.1 or KQH81_RS11360

3. Murein crosslinking transpeptidase 1A:(A2pm->D-ala) (periplasm) (MCTP1App)
   Two linked disacharide pentapeptide murein units (uncrosslinked, middle of chain) -> D-Alanine + Two disacharide linked murein units, pentapeptide crosslinked tetrapeptide (A2pm->D-ala) (middle of chain)  (periplasm)
   Genes: WP_027638410.1 or KQH81_RS11360

4. Murein D,D-carboxypeptidase (murein5px4p) (periplasm) (MDDCP1pp), EC 3.4.16.4
   H2O + Two disacharide linked murein units, pentapeptide crosslinked tetrapeptide (A2pm->D-ala) (middle of chain) -> D-Alanine + Two disacharide linked murein units, tetrapeptide corsslinked tetrapeptide (A2pm->D-ala) (middle of chain)  (periplasm)
   Genes: KQH81_RS08390

5. Murein crosslinking transpeptidase 1B:(A2pm->A2pm) (periplasm) (MCTP1Bpp)
   Two linked disacharide pentapeptide murein units (uncrosslinked, middle of chain) -> D-Alanyl-D-alanine + Two disacharide linked murein units, pentapeptide corsslinked tripeptide (A2pm->A2pm) (middle of chain)  (periplasm)
   Genes: WP_027638410.1 or KQH81_RS11360

6. Murein D,D-carboxypeptidase (murein5p5p) (periplasm) (MDDCP3pp), EC 3.4.16.4
   H2O + Two linked disacharide pentapeptide murein units (uncrosslinked, middle of chain) -> D-Alanine + Two linked disacharide pentapeptide and tetrapeptide murein units (uncrosslinked, middle of chain)  (periplasm)
   Genes: KQH81_RS08390

7. Murein D,D-carboxypeptidase (murein5p4p) (periplasm) (MDDCP4pp), EC 3.4.16.4
   H2O + Two linked disacharide pentapeptide and tetrapeptide murein units (uncrosslinked, middle of chain) -> D-Alanine + Two linked disacharide tetrapeptide murein units (uncrosslinked, middle of chain)  (periplasm)
   Genes: KQH81_RS08390

8. Murein polymerizing transglycosylase 2 (three linked units) (MPTG2)
   Undecaprenyl-diphospho-N-acetylmuramoyl-(N-acetylglucosamine)-L-ala-D-glu-meso-2,6-diaminopimeloyl-D-ala-D-ala [cytosol] + Two linked disacharide pentapeptide murein units (uncrosslinked, middle of chain) [periplasm] -> H+ [cytosol] + Undecaprenyl diphosphate [cytosol] + Three linked disacharide pentapeptide murein units (uncrosslinked, middle of chain) [periplasm]
   Genes: KQH81_RS11360

9. Murein crosslinking transpeptidase 1A:(A2pm->D-ala) (periplasm) (MCTP2App)
   Three linked disacharide pentapeptide murein units (uncrosslinked, middle of chain) -> 2 D-Alanine + Three disacharide linked murein units (pentapeptide crosslinked tetrapeptide (A2pm->D-ala) tetrapeptide corsslinked tetrapeptide (A2pm->D-ala)) (middle of chain)  (periplasm)
   Genes: WP_027638410.1 or KQH81_RS11360

10. Murein D,D-carboxypeptidase (murein5px4px4p) (periplasm) (MDDCP2pp), EC 3.4.16.4
   H2O + Three disacharide linked murein units (pentapeptide crosslinked tetrapeptide (A2pm->D-ala) tetrapeptide corsslinked tetrapeptide (A2pm->D-ala)) (middle of chain) -> D-Alanine + Three disacharide linked murein units (tetrapeptide crosslinked tetrapeptide (A2pm->D-ala) & tetrapeptide corsslinked tetrapeptide (A2pm->D-ala)) (middle of chain)  (periplasm)
   Genes: KQH81_RS08390